One subsystem of HealthyGEM (ssbio/Alveolar-Macrophage), a genome-scale metabolic model of Homo sapiens: 17 reactions and 24 genes.

1. S-(hydroxymethyl)glutathione dehydrogenase, EC 1.1.1.284
   formylglutathione + H+ + NADH <-> hydroxymethylglutathione + NAD+  (cytosol)
   Genes: ADH5
   Evidence: PMID 18288723

2. S-Formylglutathione hydrolase, EC 3.1.2.12
   formylglutathione + H2O -> formate + GSH + H+  (cytosol)
   Genes: ESD
   Evidence: PMID 18288723

3. glutathione:hydrogen-peroxide oxidoreductase, EC 1.11.1.9, 1.11.1.15
   2 GSH + H2O2 -> GSSG + 2 H2O  (cytosol)
   Genes: GPX7 or PRDX1 or PRDX6 or PRDX3 or GPX4 or PRDX2 or GPX2 or GPX3 or GPX5 or GPX1
   Evidence: PMID 12427732, 2229017, 25178, 28781, 4209402, 6882790, 7437054

4. glutathione:NAD+ oxidoreductase, EC 1.8.1.7
   GSSG + H+ + NADH -> 2 GSH + NAD+  (cytosol)
   Genes: GSR
   Evidence: PMID 10781871, 12821209, 237878, 31912, 4380255, 8981046, 9621574

5. glutathione gamma-glutamylaminopeptidase, EC 2.3.2.2, 3.4.11.4
   GSH + H2O -> cys-gly + glutamate  (cytosol)
   Genes: GGT5 or GGTLC2
   Evidence: PMID 1968061, 3511062

6. L-cysteinylglycine dipeptidase, EC 3.4.11.1, 3.4.11.2
   cys-gly + H2O -> cysteine + glycine  (cytosol)
   Genes: LAP3 or NPEPPS or ANPEP
   Evidence: PMID 16189153, 9751082

7. L-glutamate:L-cysteine gamma-ligase (ADP-forming), EC 6.3.2.2
   ATP + cysteine + glutamate -> ADP + gamma-glutamyl-cysteine + H+ + Pi  (cytosol)
   Genes: GCLC and GCLM
   Evidence: PMID 10218110, 10978506

8. gamma-L-glutamyl-L-cysteine:glycine ligase (ADP-forming), EC 6.3.2.3
   ATP + gamma-glutamyl-cysteine + glycine -> ADP + GSH + H+ + Pi  (cytosol)
   Genes: GSS
   Evidence: PMID 10978506, 11080313, 2888673

9. MAR08769, EC 2.3.2.2
   alanine [cytosol] + GSH [cytosol] -> (5-L-glutamyl)-L-amino acid [extracellular] + cys-gly [extracellular]
   Genes: GGT5 or GGTLC2 or GGTLC1

10. MAR08770, EC 2.3.2.4
   (5-L-glutamyl)-L-amino acid [extracellular] -> 5-oxoproline [cytosol] + alanine [cytosol]
   Genes: GGCT

11. 5-oxo-L-proline amidohydrolase (ATP-hydrolysing), EC 3.5.2.9
   5-oxoproline + ATP + 2 H2O -> ADP + glutamate + H+ + Pi  (cytosol)
   Genes: OPLAH
   Evidence: PMID 10078874, 9516961

12. L-cysteinylglycine dipeptidase, EC 3.4.11.1, 3.4.11.2
   cys-gly + H2O -> cysteine + glycine  (extracellular)
   Genes: LAP3 or NPEPPS or ANPEP
   Evidence: PMID 16189153, 9751082

13. gamma-L-glutamyl-L-cysteine gamma-glutamyl cyclotransferase (5-oxoproline-forming), EC 2.3.2.4
   gamma-glutamyl-cysteine -> 5-oxoproline + cysteine  (cytosol)
   Genes: GGCT
   Evidence: PMID 6137189

14. glutathione:hydrogen-peroxide oxidoreductase, EC 1.11.1.9, 1.11.1.15
   2 GSH + H2O2 -> GSSG + 2 H2O  (extracellular)
   Genes: GPX7 or PRDX1 or PRDX6 or PRDX3 or GPX4 or PRDX2 or GPX2 or GPX3 or GPX5 or GPX1
   Evidence: PMID 12427732, 2229017, 25178, 28781, 4209402, 6882790, 7437054

15. glutathione gamma-glutamylaminopeptidase, EC 2.3.2.2, 3.4.11.4
   GSH + H2O -> cys-gly + glutamate  (extracellular)
   Genes: GGT5 or GGTLC2
   Evidence: PMID 1968061, 3511062

16. glutathione:NAD+ oxidoreductase, EC 1.8.1.7
   GSSG + H+ + NADH -> 2 GSH + NAD+  (mitochondria)
   Genes: GSR
   Evidence: PMID 10781871, 12821209, 237878, 31912, 4380255, 8981046, 9621574

17. glutathione:hydrogen-peroxide oxidoreductase, EC 1.11.1.9, 1.11.1.15
   2 GSH + H2O2 -> GSSG + 2 H2O  (mitochondria)
   Genes: GPX7 or PRDX1 or PRDX6 or PRDX3 or GPX4 or PRDX2 or GPX2 or GPX3 or GPX5 or GPX1
   Evidence: PMID 12427732, 2229017, 25178, 28781, 4209402, 6882790, 7437054

Genes: GSR, OPLAH, ADH5, ESD, GPX7, PRDX1, PRDX6, PRDX3, GPX4, PRDX2, GPX2, GPX3, GPX5, GPX1, GGT5, GGTLC2, GCLC, GCLM, GSS, LAP3, NPEPPS, ANPEP, GGCT, GGTLC1

Subsystem: Glutathione metabolism